Cardiolipin Biosynthesis CL(18:0/18:1(9Z)/18:0/18:1(9Z)) (SMP0028156, PW029033)

Organism: Homo sapiens
Category: Metabolic

Description
Cardiolipin (CL) is an important component of the inner mitochondrial membrane where it constitutes about 20% of the total lipid composition. It is essential for the optimal function of numerous enzymes that are involved in mitochondrial energy metabolism. (Wikipedia) Cardiolipin biosynthesis occurs mainly in the mitochondria, but there also exists an alternative synthesis route for CDP-diacylglycerol that takes place in the endoplasmic reticulum. This second route may supplement this pathway. All membrane-localized enzymes are coloured dark green in the image. First, dihydroxyacetone phosphate (or glycerone phosphate) from glycolysis is used by the cytosolic enzyme glycerol-3-phosphate dehydrogenase [NAD(+)] to synthesize sn-glycerol 3-phosphate. Second, the mitochondrial outer membrane enzyme glycerol-3-phosphate acyltransferase esterifies an acyl-group to the sn-1 position of sn-glycerol 3-phosphate to form 1-acyl-sn-glycerol 3-phosphate (lysophosphatidic acid or LPA). Third, the enzyme 1-acyl-sn-glycerol-3-phosphate acyltransferase converts LPA into phosphatidic acid (PA or 1,2-diacyl-sn-glycerol 3-phosphate) by esterifying an acyl-group to the sn-2 position of the glycerol backbone. PA is then transferred to the inner mitochondrial membrane to continue cardiolipin synthesis. Fourth, magnesium-dependent phosphatidate cytidylyltransferase catalyzes the conversion of PA into CDP-diacylglycerol. Fifth, CDP-diacylglycerol--glycerol-3-phosphate 3-phosphatidyltransferase synthesizes phosphatidylglycerophosphate (PGP). Sixth, phosphatidylglycerophosphatase and protein-tyrosine phosphatase dephosphorylates PGP to form phosphatidylglycerol (PG). Last, cardiolipin synthase catalyzes the synthesis of cardiolipin by transferring a phosphatidyl group from a second CDP-diacylglycerol to PG. It requires a divalent metal cation cofactor.

Reactions
1. NADH + Dihydroxyacetone phosphate + Hydrogen Ion => NAD + Glycerol 3-phosphate; catalysed by Glycerol-3-phosphate dehydrogenase [NAD(+)], cytoplasmic (GPD1)
2. Stearoyl-CoA + Glycerol 3-phosphate => Coenzyme A + LPA(18:0/0:0); catalysed by Glycerol-3-phosphate acyltransferase 1, mitochondrial (GPAM)
3. LPA(18:0/0:0) + Oleoyl-CoA => Coenzyme A + PA(18:0/18:1(9Z)); catalysed by 1-acyl-sn-glycerol-3-phosphate acyltransferase epsilon (AGPAT5)
4. Cytidine triphosphate + PA(18:0/18:1(9Z)) => CDP-DG(18:0/18:1(9Z)) + Pyrophosphate; catalysed by Phosphatidate cytidylyltransferase 2 (CDS2); EC 2.7.7.41
5. CDP-DG(18:0/18:1(9Z)) + Glycerol 3-phosphate => Cytidine monophosphate + PGP(18:0/18:1(9Z)); catalysed by CDP-diacylglycerol--glycerol-3-phosphate 3-phosphatidyltransferase, mitochondrial (PGS1); EC 2.7.8.5
6. Water + PGP(18:0/18:1(9Z)) => PG(18:0/18:1(9Z)) + Phosphate; catalysed by Phosphatidylglycerophosphatase and protein-tyrosine phosphatase 1 (PTPMT1)
7. PG(18:0/18:1(9Z)) + CDP-DG(18:0/18:1(9Z)) => Cytidine monophosphate + CL(18:0/18:1(9Z)/18:0/18:1(9Z)); catalysed by Cardiolipin synthase (CRLS1)

Linked pathways
Glycolysis via Dihydroxyacetone phosphate

Proteins
Phosphatidate cytidylyltransferase 2 (CDS2, O95674); Cardiolipin synthase (CRLS1, Q9UJA2); CDP-diacylglycerol--glycerol-3-phosphate 3-phosphatidyltransferase, mitochondrial (PGS1, Q32NB8); Glycerol-3-phosphate acyltransferase 1, mitochondrial (GPAM, Q9HCL2); Glycerol-3-phosphate dehydrogenase [NAD(+)], cytoplasmic (GPD1, P21695); Phosphatidylglycerophosphatase and protein-tyrosine phosphatase 1 (PTPMT1, Q8WUK0); 1-acyl-sn-glycerol-3-phosphate acyltransferase epsilon (AGPAT5, Q9NUQ2)

Metabolites
CDP-DG(18:0/18:1(9Z)); CL(18:0/18:1(9Z)/18:0/18:1(9Z)); Coenzyme A; Cytidine monophosphate; Cytidine triphosphate; Dihydroxyacetone phosphate; Glycerol 3-phosphate; Hydrogen Ion; LPA(18:0/0:0); NAD; NADH; Oleoyl-CoA; PA(18:0/18:1(9Z)); PG(18:0/18:1(9Z)); PGP(18:0/18:1(9Z)); Phosphate; Pyrophosphate; Stearoyl-CoA; Water

References
PMID 16678169, PMID 21173190, PMID 22409430, PMID 18238778, PMID 16460752, PMID 24549054, PMID 7772607, PMID 14702039, PMID 17974005